beta-Alanine metabolism - Shigella flexneri 2003036
KEGG pathway sfn00410
Organism: Shigella flexneri 2003036 (Prokaryotes > Bacteria > Enterobacteria > Shigella)
Genes are placed on KEGG's reference pathway by orthology. The organism may not use every step.
Class: Metabolism > Metabolism of other amino acids

[Reactions]
- Propenoyl-CoA <=> 3-Hydroxypropionyl-CoA. 3-Hydroxypropionyl-CoA <=> Propenoyl-CoA + H2O (R03045, EC 4.2.1.17). Catalysed by 3-hydroxyacyl-CoA dehydrogenase / enoyl-CoA hydratase / 3-hydroxybutyryl-CoA epimerase: SFy_3435; 3-hydroxyacyl-CoA dehydrogenase / enoyl-CoA hydratase / 3-hydroxybutyryl-CoA epimerase / enoyl-CoA isomerase: SFy_5595.
- beta-Alanine <=> 3-Oxopropanoate. beta-Alanine + 2-Oxoglutarate <=> 3-Oxopropanoate + L-Glutamate (R00908, EC 2.6.1.19). Catalysed by 4-aminobutyrate aminotransferase: SFy_1876; 4-aminobutyrate aminotransferase / (S)-3-amino-2-methylpropionate transaminase / 5-aminovalerate transaminase: SFy_3819.
- beta-Alanine => Pantothenate. ATP + (R)-Pantoate + beta-Alanine <=> AMP + Diphosphate + Pantothenate (R02473, EC 6.3.2.1). Catalysed by pantoate--beta-alanine ligase: SFy_0170.
- L-Aspartate => beta-Alanine. L-Aspartate <=> beta-Alanine + CO2 (R00489, EC 4.1.1.11, 4.1.1.15). Catalysed by aspartate 1-decarboxylase: SFy_0167; glutamate decarboxylase: SFy_5122.
- 5,6-Dihydrouracil <=> Uracil. 5,6-Dihydrouracil + NAD+ <=> Uracil + NADH + H+ (R00977, EC 1.3.1.1). Catalysed by dihydropyrimidine dehydrogenase (NAD+) subunit PreT: SFy_3163; dihydropyrimidine dehydrogenase (NAD+) subunit PreA: SFy_3166.
- 4-Aminobutyraldehyde => 4-Aminobutanoate. 4-Aminobutyraldehyde + NAD+ + H2O <=> 4-Aminobutanoate + NADH + H+ (R02549, EC 1.2.1.19). Catalysed by aminobutyraldehyde dehydrogenase: SFy_2539.
